# Biosynthesis of amino acids - Companilactobacillus allii
KEGG pathway lalw01230
Organism: Companilactobacillus allii (Prokaryotes > Bacteria > Bacilli > Companilactobacillus)
The steps and any description are KEGG's general ones. This genome's genes are matched to them by orthology.
Only part of this genome's gene assignments is listed here.
Class: Pathway map

This map presents a modular architecture of the biosynthesis pathways of twenty amino acids, which may be viewed as consisting of the core part and its extensions. The core part is the KEGG module for conversion of three-carbon compounds from glyceraldehyde-3P to pyruvate, together with the pathways around serine and glycine. This KEGG module is the most conserved one in the KEGG MODULE database and is found in almost all the completely sequenced genomes. The extensions are the pathways containing the reaction modules RM001, RM033, RM032, and RM002 for biosynthesis of branched-chain amino acids (left) and basic amino acids (bottom), and the pathways for biosynthesis of histidine and aromatic amino acids (top right). It is interesting to note that the so-called essential amino acids that cannot be synthesized in human and other organisms generally appear in these extensions. Furthermore, the bottom extension of basic amino acids appears to be most divergent containing multiple pathways for lysine biosynthesis and multiple gene sets for arginine biosynthesis.

Reactions:
- N-Succinyl-2-L-amino-6-oxoheptanedioate => N-Succinyl-LL-2,6-diaminoheptanedioate. N-Succinyl-LL-2,6-diaminoheptanedioate + 2-Oxoglutarate <=> N-Succinyl-2-L-amino-6-oxoheptanedioate + L-Glutamate (R04475, EC 2.6.1.17). Catalysed by acetylornithine/N-succinyldiaminopimelate aminotransferase: argD (BTM29_02345).
- N-Succinyl-LL-2,6-diaminoheptanedioate => LL-2,6-Diaminoheptanedioate. N-Succinyl-LL-2,6-diaminoheptanedioate + H2O <=> Succinate + LL-2,6-Diaminoheptanedioate (R02734, EC 3.5.1.18). Catalysed by succinyl-diaminopimelate desuccinylase: BTM29_10610, BTM29_10705.
- L-Cystathionine => L-Homocysteine. L-Cystathionine + H2O <=> L-Homocysteine + Ammonia + Pyruvate (R01286, EC 4.4.1.13). Catalysed by cysteine-S-conjugate beta-lyase: BTM29_02350.
- N-Acetyl-L-glutamate => N-Acetyl-L-glutamate 5-phosphate. ATP + N-Acetyl-L-glutamate <=> ADP + N-Acetyl-L-glutamate 5-phosphate (R02649, EC 2.7.2.8). Catalysed by acetylglutamate kinase: BTM29_02340.
- N-Acetyl-L-glutamate 5-semialdehyde => N-Acetylornithine. N-Acetylornithine + 2-Oxoglutarate <=> N-Acetyl-L-glutamate 5-semialdehyde + L-Glutamate (R02283, EC 2.6.1.11). Catalysed by acetylornithine/N-succinyldiaminopimelate aminotransferase: argD.
- L-Citrulline + L-Aspartate => N-(L-Arginino)succinate. ATP + L-Citrulline + L-Aspartate <=> AMP + Diphosphate + N-(L-Arginino)succinate (R01954, EC 6.3.4.5). Catalysed by argininosuccinate synthase: BTM29_07690.
- Glycerone phosphate <=> D-Glyceraldehyde 3-phosphate. D-Glyceraldehyde 3-phosphate <=> Glycerone phosphate (R01015, EC 5.3.1.1). Catalysed by triosephosphate isomerase (TIM): BTM29_07200.
- 3-Phospho-D-glycerate <=> 2-Phospho-D-glycerate. 2-Phospho-D-glycerate <=> 3-Phospho-D-glycerate (R01518, EC 5.4.2.11). Catalysed by 2,3-bisphosphoglycerate-dependent phosphoglycerate mutase: BTM29_00460.
- Phosphoenolpyruvate => Pyruvate. ATP + Pyruvate <=> ADP + Phosphoenolpyruvate (R00200, EC 2.7.1.40). Catalysed by pyruvate kinase: BTM29_10365.
- L-Threonine => 2-Oxobutanoate. L-Threonine <=> 2-Oxobutanoate + Ammonia (R00996, EC 4.3.1.19). Catalysed by threonine dehydratase: BTM29_03885.
- S-Adenosyl-L-homocysteine => S-Ribosyl-L-homocysteine. S-Adenosyl-L-homocysteine + H2O <=> S-Ribosyl-L-homocysteine + Adenine (R00194, EC 3.2.2.9). Catalysed by adenosylhomocysteine nucleosidase: BTM29_10980.
- Anthranilate => N-(5-Phospho-D-ribosyl)anthranilate. N-(5-Phospho-D-ribosyl)anthranilate + Diphosphate <=> Anthranilate + 5-Phospho-alpha-D-ribose 1-diphosphate (R01073, EC 2.4.2.18). Catalysed by anthranilate phosphoribosyltransferase: BTM29_07120.
- D-Fructose 1,6-bisphosphate <=> D-Glyceraldehyde 3-phosphate. D-Fructose 1,6-bisphosphate <=> Glycerone phosphate + D-Glyceraldehyde 3-phosphate (R01068, EC 4.1.2.13). Catalysed by fructose-bisphosphate aldolase, class II: BTM29_02085.
- (R)-2-Methylmalate => 2-Methylmaleate. (R)-2-Methylmalate <=> 2-Methylmaleate + H2O (R03896, EC 4.2.1.35). Catalysed by 3-isopropylmalate/(R)-2-methylmalate dehydratase small subunit: BTM29_01365.
- 2-Methylmaleate => D-erythro-3-Methylmalate. 2-Methylmaleate + H2O <=> D-erythro-3-Methylmalate (R03898, EC 4.2.1.35). Catalysed by 3-isopropylmalate/(R)-2-methylmalate dehydratase small subunit: BTM29_01365.
- L-Serine => O-Acetyl-L-serine. L-Serine + Acetyl-CoA <=> O-Acetyl-L-serine + CoA (R00586, EC 2.3.1.30). Catalysed by serine O-acetyltransferase: BTM29_06535.
- 5-Phospho-alpha-D-ribose 1-diphosphate => 1-(5-Phospho-D-ribosyl)-ATP. 1-(5-Phospho-D-ribosyl)-ATP + Diphosphate <=> ATP + 5-Phospho-alpha-D-ribose 1-diphosphate (R01071, EC 2.4.2.17). Catalysed by ATP phosphoribosyltransferase regulatory subunit: BTM29_06615.
- Phosphoribosyl-AMP => 5-(5-Phospho-D-ribosylaminoformimino)-1-(5-phosphoribosyl)-imidazole-4-carboxamide. Phosphoribosyl-AMP + H2O <=> 5-(5-Phospho-D-ribosylaminoformimino)-1-(5-phosphoribosyl)-imidazole-4-carboxamide (R04037, EC 3.5.4.19). Catalysed by phosphoribosyl-AMP cyclohydrolase: BTM29_06650.
- D-erythro-1-(Imidazol-4-yl)glycerol 3-phosphate => 3-(Imidazol-4-yl)-2-oxopropyl phosphate. D-erythro-1-(Imidazol-4-yl)glycerol 3-phosphate <=> 3-(Imidazol-4-yl)-2-oxopropyl phosphate + H2O (R03457, EC 4.2.1.19). Catalysed by imidazoleglycerol-phosphate dehydratase: hisB (BTM29_06630).
- L-Histidinol phosphate => L-Histidinol. L-Histidinol phosphate + H2O <=> L-Histidinol + Orthophosphate (R03013, EC 3.1.3.15). Catalysed by histidinol-phosphatase (PHP family): BTM29_06610.
- alpha-Isopropylmalate => (2R,3S)-3-Isopropylmalate. (2R,3S)-3-Isopropylmalate <=> alpha-Isopropylmalate (R10170, EC 4.2.1.33). Catalysed by 3-isopropylmalate/(R)-2-methylmalate dehydratase small subunit: BTM29_01365.
- L-Aspartate => L-Asparagine. ATP + L-Aspartate + Ammonia <=> AMP + Diphosphate + L-Asparagine (R00483, EC 6.3.1.1). Catalysed by aspartate--ammonia ligase: BTM29_03920.
- L-Aspartate => L-Asparagine. ATP + L-Aspartate + L-Glutamine + H2O <=> AMP + Diphosphate + L-Asparagine + L-Glutamate (R00578, EC 6.3.5.4). Catalysed by asparagine synthase (glutamine-hydrolysing): BTM29_04600.
- Glycine <=> L-Serine. 5,10-Methylenetetrahydrofolate + Glycine + H2O <=> Tetrahydrofolate + L-Serine (R00945, EC 2.1.2.1). Catalysed by glycine hydroxymethyltransferase: glyA (BTM29_11590).
- L-Serine => Pyruvate. L-Serine <=> Pyruvate + Ammonia (R00220, EC 4.3.1.17, 4.3.1.19). Catalysed by L-serine dehydratase: BTM29_04480; threonine dehydratase: BTM29_03885.

Modules complete in this genome:
- Cysteine biosynthesis, serine => cysteine (M00021)
- Histidine biosynthesis, PRPP => histidine (M00026)
- Ornithine biosynthesis, glutamate => ornithine (M00028)
- Formaldehyde assimilation, ribulose monophosphate pathway (M00345)
- Glycolysis, core module involving three-carbon compounds (M00002)
- Leucine biosynthesis, 2-oxoisovalerate => 2-oxoisocaproate (M00432)
